A KEGG organism pathway
Organism: Massilia sp. WG5 (Prokaryotes > Bacteria > Betaproteobacteria > Massilia)
Genes are placed on KEGG's reference pathway by orthology. The organism may not use every step.

Reaction sequence 1:
1) Acetyl-[acyl-carrier protein] + Malonyl-[acyl-carrier protein] => Acetoacetyl-[acp]. Acetyl-[acyl-carrier protein] + Malonyl-[acyl-carrier protein] <=> Acetoacetyl-[acp] + CO2 + Acyl-carrier protein (R04355, EC 2.3.1.179). Catalysed by 3-oxoacyl-[acyl-carrier-protein] synthase II: AM586_18935.
2) Acetoacetyl-[acp] => (3R)-3-Hydroxybutanoyl-[acyl-carrier protein]. (3R)-3-Hydroxybutanoyl-[acyl-carrier protein] + NADP+ <=> Acetoacetyl-[acp] + NADPH + H+ (R04533, EC 1.1.1.100). Catalysed by 3-oxoacyl-[acyl-carrier protein] reductase: AM586_03655, AM586_18740, AM586_18760, fabG (AM586_18945).
3) (3R)-3-Hydroxybutanoyl-[acyl-carrier protein] => But-2-enoyl-[acyl-carrier protein]. (3R)-3-Hydroxybutanoyl-[acyl-carrier protein] <=> But-2-enoyl-[acyl-carrier protein] + H2O (R04428, EC 4.2.1.59). Catalysed by 3-hydroxyacyl-[acyl-carrier-protein] dehydratase: fabZ (AM586_17025).
4) But-2-enoyl-[acyl-carrier protein] => Butyryl-[acp]. Butyryl-[acp] + NAD+ <=> But-2-enoyl-[acyl-carrier protein] + NADH + H+ (R04429, EC 1.3.1.9). Catalysed by enoyl-[acyl-carrier protein] reductase I: AM586_09870. Alternatively: Butyryl-[acp] + NADP+ <=> But-2-enoyl-[acyl-carrier protein] + NADPH + H+ (R04430, EC 1.3.1.10). Catalysed by enoyl-[acyl-carrier protein] reductase I: AM586_09870.
5) Butyryl-[acp] + Malonyl-[acyl-carrier protein] => 3-Oxohexanoyl-[acp]. Butyryl-[acp] + Malonyl-[acyl-carrier protein] <=> 3-Oxohexanoyl-[acp] + CO2 + Acyl-carrier protein (R04952, EC 2.3.1.179). Catalysed by 3-oxoacyl-[acyl-carrier-protein] synthase II: AM586_18935.
6) 3-Oxohexanoyl-[acp] => (3R)-3-Hydroxyhexanoyl-[acyl-carrier protein]. (3R)-3-Hydroxyhexanoyl-[acyl-carrier protein] + NADP+ <=> 3-Oxohexanoyl-[acp] + NADPH + H+ (R04953, EC 1.1.1.100). Catalysed by 3-oxoacyl-[acyl-carrier protein] reductase: AM586_03655, AM586_18740, AM586_18760, fabG.
7) (3R)-3-Hydroxyhexanoyl-[acyl-carrier protein] => trans-Hex-2-enoyl-[acp]. (3R)-3-Hydroxyhexanoyl-[acyl-carrier protein] <=> trans-Hex-2-enoyl-[acp] + H2O (R04954, EC 4.2.1.59). Catalysed by 3-hydroxyacyl-[acyl-carrier-protein] dehydratase: fabZ.
8) trans-Hex-2-enoyl-[acp] => Hexanoyl-[acp]. Hexanoyl-[acp] + NAD+ <=> trans-Hex-2-enoyl-[acp] + NADH + H+ (R04955, EC 1.3.1.9). Catalysed by enoyl-[acyl-carrier protein] reductase I: AM586_09870. Alternatively: Hexanoyl-[acp] + NADP+ <=> trans-Hex-2-enoyl-[acp] + NADPH + H+ (R04956, EC 1.3.1.10). Catalysed by enoyl-[acyl-carrier protein] reductase I: AM586_09870.
9) Hexanoyl-[acp] + Malonyl-[acyl-carrier protein] => 3-Oxooctanoyl-[acp]. Hexanoyl-[acp] + Malonyl-[acyl-carrier protein] <=> 3-Oxooctanoyl-[acp] + CO2 + Acyl-carrier protein (R04957, EC 2.3.1.179). Catalysed by 3-oxoacyl-[acyl-carrier-protein] synthase II: AM586_18935.
10) 3-Oxooctanoyl-[acp] => (3R)-3-Hydroxyoctanoyl-[acyl-carrier protein]. (3R)-3-Hydroxyoctanoyl-[acyl-carrier protein] + NADP+ <=> 3-Oxooctanoyl-[acp] + NADPH + H+ (R04536, EC 1.1.1.100). Catalysed by 3-oxoacyl-[acyl-carrier protein] reductase: AM586_03655, AM586_18740, AM586_18760, fabG.
11) (3R)-3-Hydroxyoctanoyl-[acyl-carrier protein] => trans-Oct-2-enoyl-[acp]. (3R)-3-Hydroxyoctanoyl-[acyl-carrier protein] <=> trans-Oct-2-enoyl-[acp] + H2O (R04537, EC 4.2.1.59). Catalysed by 3-hydroxyacyl-[acyl-carrier-protein] dehydratase: fabZ.
12) trans-Oct-2-enoyl-[acp] => Octanoyl-[acp]. Octanoyl-[acp] + NAD+ <=> trans-Oct-2-enoyl-[acp] + NADH + H+ (R04958, EC 1.3.1.9). Catalysed by enoyl-[acyl-carrier protein] reductase I: AM586_09870. Alternatively: Octanoyl-[acp] + NADP+ <=> trans-Oct-2-enoyl-[acp] + NADPH + H+ (R04959, EC 1.3.1.10). Catalysed by enoyl-[acyl-carrier protein] reductase I: AM586_09870.
13) Octanoyl-[acp] + Malonyl-[acyl-carrier protein] => 3-Oxodecanoyl-[acp]. Octanoyl-[acp] + Malonyl-[acyl-carrier protein] <=> 3-Oxodecanoyl-[acp] + CO2 + Acyl-carrier protein (R04960, EC 2.3.1.179). Catalysed by 3-oxoacyl-[acyl-carrier-protein] synthase II: AM586_18935.
14) 3-Oxodecanoyl-[acp] => (3R)-3-Hydroxydecanoyl-[acyl-carrier protein]. (3R)-3-Hydroxydecanoyl-[acyl-carrier protein] + NADP+ <=> 3-Oxodecanoyl-[acp] + NADPH (R04534, EC 1.1.1.100). Catalysed by 3-oxoacyl-[acyl-carrier protein] reductase: AM586_03655, AM586_18740, AM586_18760, fabG.
15) (3R)-3-Hydroxydecanoyl-[acyl-carrier protein] => trans-Dec-2-enoyl-[acp]. (3R)-3-Hydroxydecanoyl-[acyl-carrier protein] <=> trans-Dec-2-enoyl-[acp] + H2O (R04535, EC 4.2.1.59). Catalysed by 3-hydroxyacyl-[acyl-carrier-protein] dehydratase: fabZ.
16) trans-Dec-2-enoyl-[acp] => Decanoyl-[acp]. Decanoyl-[acp] + NAD+ <=> trans-Dec-2-enoyl-[acp] + NADH + H+ (R04961, EC 1.3.1.9). Catalysed by enoyl-[acyl-carrier protein] reductase I: AM586_09870. Alternatively: Decanoyl-[acp] + NADP+ <=> trans-Dec-2-enoyl-[acp] + NADPH + H+ (R04962, EC 1.3.1.10). Catalysed by enoyl-[acyl-carrier protein] reductase I: AM586_09870.
17) Decanoyl-[acp] + Malonyl-[acyl-carrier protein] => 3-Oxododecanoyl-[acp]. Decanoyl-[acp] + Malonyl-[acyl-carrier protein] <=> 3-Oxododecanoyl-[acp] + CO2 + Acyl-carrier protein (R04963, EC 2.3.1.179). Catalysed by 3-oxoacyl-[acyl-carrier-protein] synthase II: AM586_18935.
18) 3-Oxododecanoyl-[acp] => (3R)-3-Hydroxydodecanoyl-[acyl-carrier protein]. (3R)-3-Hydroxydodecanoyl-[acyl-carrier protein] + NADP+ <=> 3-Oxododecanoyl-[acp] + NADPH + H+ (R04964, EC 1.1.1.100). Catalysed by 3-oxoacyl-[acyl-carrier protein] reductase: AM586_03655, AM586_18740, AM586_18760, fabG.
19) (3R)-3-Hydroxydodecanoyl-[acyl-carrier protein] => trans-Dodec-2-enoyl-[acp]. (3R)-3-Hydroxydodecanoyl-[acyl-carrier protein] <=> trans-Dodec-2-enoyl-[acp] + H2O (R04965, EC 4.2.1.59). Catalysed by 3-hydroxyacyl-[acyl-carrier-protein] dehydratase: fabZ.
20) trans-Dodec-2-enoyl-[acp] => Dodecanoyl-[acyl-carrier protein]. Dodecanoyl-[acyl-carrier protein] + NAD+ <=> trans-Dodec-2-enoyl-[acp] + NADH + H+ (R04724, EC 1.3.1.9). Catalysed by enoyl-[acyl-carrier protein] reductase I: AM586_09870. Alternatively: Dodecanoyl-[acyl-carrier protein] + NADP+ <=> trans-Dodec-2-enoyl-[acp] + NADPH + H+ (R04725, EC 1.3.1.10). Catalysed by enoyl-[acyl-carrier protein] reductase I: AM586_09870.
21) Dodecanoyl-[acyl-carrier protein] + Malonyl-[acyl-carrier protein] => 3-Oxotetradecanoyl-[acp]. Dodecanoyl-[acyl-carrier protein] + Malonyl-[acyl-carrier protein] <=> 3-Oxotetradecanoyl-[acp] + CO2 + Acyl-carrier protein (R04726, EC 2.3.1.179). Catalysed by 3-oxoacyl-[acyl-carrier-protein] synthase II: AM586_18935.
22) 3-Oxotetradecanoyl-[acp] => (3R)-3-Hydroxytetradecanoyl-[acyl-carrier protein]. (3R)-3-Hydroxytetradecanoyl-[acyl-carrier protein] + NADP+ <=> 3-Oxotetradecanoyl-[acp] + NADPH + H+ (R04566, EC 1.1.1.100). Catalysed by 3-oxoacyl-[acyl-carrier protein] reductase: AM586_03655, AM586_18740, AM586_18760, fabG.
23) (3R)-3-Hydroxytetradecanoyl-[acyl-carrier protein] => trans-Tetradec-2-enoyl-[acp]. (3R)-3-Hydroxytetradecanoyl-[acyl-carrier protein] <=> trans-Tetradec-2-enoyl-[acp] + H2O (R04568, EC 4.2.1.59). Catalysed by 3-hydroxyacyl-[acyl-carrier-protein] dehydratase: fabZ.
24) trans-Tetradec-2-enoyl-[acp] => Tetradecanoyl-[acp]. Tetradecanoyl-[acp] + NAD+ <=> trans-Tetradec-2-enoyl-[acp] + NADH + H+ (R04966, EC 1.3.1.9). Catalysed by enoyl-[acyl-carrier protein] reductase I: AM586_09870. Alternatively: Tetradecanoyl-[acp] + NADP+ <=> trans-Tetradec-2-enoyl-[acp] + NADPH + H+ (R04967, EC 1.3.1.10). Catalysed by enoyl-[acyl-carrier protein] reductase I: AM586_09870.
25) Tetradecanoyl-[acp] + Malonyl-[acyl-carrier protein] => 3-Oxohexadecanoyl-[acp]. Tetradecanoyl-[acp] + Malonyl-[acyl-carrier protein] <=> 3-Oxohexadecanoyl-[acp] + CO2 + Acyl-carrier protein (R04968, EC 2.3.1.179). Catalysed by 3-oxoacyl-[acyl-carrier-protein] synthase II: AM586_18935.
26) 3-Oxohexadecanoyl-[acp] => (3R)-3-Hydroxypalmitoyl-[acyl-carrier protein]. (3R)-3-Hydroxypalmitoyl-[acyl-carrier protein] + NADP+ <=> 3-Oxohexadecanoyl-[acp] + NADPH + H+ (R04543, EC 1.1.1.100). Catalysed by 3-oxoacyl-[acyl-carrier protein] reductase: AM586_03655, AM586_18740, AM586_18760, fabG.
27) (3R)-3-Hydroxypalmitoyl-[acyl-carrier protein] => trans-Hexadec-2-enoyl-[acp]. (3R)-3-Hydroxypalmitoyl-[acyl-carrier protein] <=> trans-Hexadec-2-enoyl-[acp] + H2O (R04544, EC 4.2.1.59). Catalysed by 3-hydroxyacyl-[acyl-carrier-protein] dehydratase: fabZ.
28) trans-Hexadec-2-enoyl-[acp] => Hexadecanoyl-[acp]. Hexadecanoyl-[acp] + NAD+ <=> trans-Hexadec-2-enoyl-[acp] + NADH + H+ (R04969, EC 1.3.1.9). Catalysed by enoyl-[acyl-carrier protein] reductase I: AM586_09870. Alternatively: Hexadecanoyl-[acp] + NADP+ <=> trans-Hexadec-2-enoyl-[acp] + NADPH + H+ (R04970, EC 1.3.1.10). Catalysed by enoyl-[acyl-carrier protein] reductase I: AM586_09870.

Reaction sequence 2:
1) Palmitoyl-CoA => trans-Hexadec-2-enoyl-CoA. Palmitoyl-CoA + FAD <=> trans-Hexadec-2-enoyl-CoA + FADH2 (R01279, EC 1.3.8.7, 1.3.8.8). Catalysed by acyl-CoA dehydrogenase: AM586_12375, AM586_13170, AM586_26000; long-chain-acyl-CoA dehydrogenase: AM586_24115.
2) trans-Hexadec-2-enoyl-CoA <=> (S)-3-Hydroxyhexadecanoyl-CoA. (S)-3-Hydroxyhexadecanoyl-CoA <=> trans-Hexadec-2-enoyl-CoA + H2O (R04738, EC 4.2.1.17). Catalysed by enoyl-CoA hydratase: AM586_13350.
3) (S)-3-Hydroxyhexadecanoyl-CoA <=> 3-Oxopalmitoyl-CoA. (S)-3-Hydroxyhexadecanoyl-CoA + NAD+ <=> 3-Oxopalmitoyl-CoA + NADH + H+ (R04737, EC 1.1.1.35). Catalysed by 3-hydroxyacyl-CoA dehydrogenase: AM586_03710, AM586_14550.
4) 3-Oxopalmitoyl-CoA <=> Tetradecanoyl-CoA + Acetyl-CoA. Tetradecanoyl-CoA + Acetyl-CoA <=> CoA + 3-Oxopalmitoyl-CoA (R03991, EC 2.3.1.16). Catalysed by acetyl-CoA acyltransferase: AM586_03715.
5) Tetradecanoyl-CoA => trans-Tetradec-2-enoyl-CoA. Tetradecanoyl-CoA + FAD <=> trans-Tetradec-2-enoyl-CoA + FADH2 (R03990, EC 1.3.8.7, 1.3.8.8). Catalysed by acyl-CoA dehydrogenase: AM586_12375, AM586_13170, AM586_26000; long-chain-acyl-CoA dehydrogenase: AM586_24115.
6) trans-Tetradec-2-enoyl-CoA <=> (S)-3-Hydroxytetradecanoyl-CoA. (S)-3-Hydroxytetradecanoyl-CoA <=> trans-Tetradec-2-enoyl-CoA + H2O (R04740, EC 4.2.1.17). Catalysed by enoyl-CoA hydratase: AM586_13350.
7) (S)-3-Hydroxytetradecanoyl-CoA <=> 3-Oxotetradecanoyl-CoA. (S)-3-Hydroxytetradecanoyl-CoA + NAD+ <=> 3-Oxotetradecanoyl-CoA + NADH (R04739, EC 1.1.1.35). Catalysed by 3-hydroxyacyl-CoA dehydrogenase: AM586_03710, AM586_14550.
8) 3-Oxotetradecanoyl-CoA <=> Lauroyl-CoA + Acetyl-CoA. Lauroyl-CoA + Acetyl-CoA <=> CoA + 3-Oxotetradecanoyl-CoA (R03858, EC 2.3.1.16). Catalysed by acetyl-CoA acyltransferase: AM586_03715.
9) Lauroyl-CoA => 2-trans-Dodecenoyl-CoA. Lauroyl-CoA + FAD <=> 2-trans-Dodecenoyl-CoA + FADH2 (R03857, EC 1.3.8.7, 1.3.8.8). Catalysed by acyl-CoA dehydrogenase: AM586_12375, AM586_13170, AM586_26000; long-chain-acyl-CoA dehydrogenase: AM586_24115.
10) 2-trans-Dodecenoyl-CoA <=> (S)-3-Hydroxydodecanoyl-CoA. (S)-3-Hydroxydodecanoyl-CoA <=> 2-trans-Dodecenoyl-CoA + H2O (R04170, EC 4.2.1.17). Catalysed by enoyl-CoA hydratase: AM586_13350.
11) (S)-3-Hydroxydodecanoyl-CoA <=> 3-Oxododecanoyl-CoA. (S)-3-Hydroxydodecanoyl-CoA + NAD+ <=> 3-Oxododecanoyl-CoA + NADH + H+ (R04741, EC 1.1.1.35). Catalysed by 3-hydroxyacyl-CoA dehydrogenase: AM586_03710, AM586_14550.
12) 3-Oxododecanoyl-CoA <=> Decanoyl-CoA + Acetyl-CoA. Decanoyl-CoA + Acetyl-CoA <=> CoA + 3-Oxododecanoyl-CoA (R04742, EC 2.3.1.16). Catalysed by acetyl-CoA acyltransferase: AM586_03715.
13) Decanoyl-CoA => trans-Dec-2-enoyl-CoA. Decanoyl-CoA + FAD <=> trans-Dec-2-enoyl-CoA + FADH2 (R04754, EC 1.3.8.7, 1.3.8.8). Catalysed by acyl-CoA dehydrogenase: AM586_12375, AM586_13170, AM586_26000; long-chain-acyl-CoA dehydrogenase: AM586_24115.
14) trans-Dec-2-enoyl-CoA <=> (S)-Hydroxydecanoyl-CoA. (S)-Hydroxydecanoyl-CoA <=> trans-Dec-2-enoyl-CoA + H2O (R04744, EC 4.2.1.17). Catalysed by enoyl-CoA hydratase: AM586_13350.
15) (S)-Hydroxydecanoyl-CoA <=> 3-Oxodecanoyl-CoA. (S)-Hydroxydecanoyl-CoA + NAD+ <=> 3-Oxodecanoyl-CoA + NADH + H+ (R04743, EC 1.1.1.35). Catalysed by 3-hydroxyacyl-CoA dehydrogenase: AM586_03710, AM586_14550.
16) 3-Oxodecanoyl-CoA <=> Octanoyl-CoA + Acetyl-CoA. Octanoyl-CoA + Acetyl-CoA <=> CoA + 3-Oxodecanoyl-CoA (R03778, EC 2.3.1.16). Catalysed by acetyl-CoA acyltransferase: AM586_03715.
17) Octanoyl-CoA => trans-Oct-2-enoyl-CoA. Octanoyl-CoA + FAD <=> trans-Oct-2-enoyl-CoA + FADH2 (R03777, EC 1.3.8.7, 1.3.8.8). Catalysed by acyl-CoA dehydrogenase: AM586_12375, AM586_13170, AM586_26000; long-chain-acyl-CoA dehydrogenase: AM586_24115.
18) trans-Oct-2-enoyl-CoA <=> (S)-3-Hydroxyoctanoyl-CoA. (S)-3-Hydroxyoctanoyl-CoA <=> trans-Oct-2-enoyl-CoA + H2O (R04746, EC 4.2.1.17). Catalysed by enoyl-CoA hydratase: AM586_13350.
19) (S)-3-Hydroxyoctanoyl-CoA <=> 3-Oxooctanoyl-CoA. (S)-3-Hydroxyoctanoyl-CoA + NAD+ <=> 3-Oxooctanoyl-CoA + NADH + H+ (R04745, EC 1.1.1.35). Catalysed by 3-hydroxyacyl-CoA dehydrogenase: AM586_03710, AM586_14550.
20) 3-Oxooctanoyl-CoA <=> Hexanoyl-CoA + Acetyl-CoA. Hexanoyl-CoA + Acetyl-CoA <=> CoA + 3-Oxooctanoyl-CoA (R04747, EC 2.3.1.16). Catalysed by acetyl-CoA acyltransferase: AM586_03715.
21) Hexanoyl-CoA => trans-Hex-2-enoyl-CoA. Hexanoyl-CoA + FAD <=> trans-Hex-2-enoyl-CoA + FADH2 (R04751, EC 1.3.8.1, 1.3.8.7, 1.3.8.8). Catalysed by butyryl-CoA dehydrogenase: AM586_00620; acyl-CoA dehydrogenase: AM586_12375, AM586_13170, AM586_26000; long-chain-acyl-CoA dehydrogenase: AM586_24115.
22) trans-Hex-2-enoyl-CoA <=> (S)-Hydroxyhexanoyl-CoA. (S)-Hydroxyhexanoyl-CoA <=> trans-Hex-2-enoyl-CoA + H2O (R04749, EC 4.2.1.17). Catalysed by enoyl-CoA hydratase: AM586_13350.
23) (S)-Hydroxyhexanoyl-CoA <=> 3-Oxohexanoyl-CoA. (S)-Hydroxyhexanoyl-CoA + NAD+ <=> 3-Oxohexanoyl-CoA + NADH + H+ (R04748, EC 1.1.1.35). Catalysed by 3-hydroxyacyl-CoA dehydrogenase: AM586_03710, AM586_14550.
24) 3-Oxohexanoyl-CoA <=> Butanoyl-CoA + Acetyl-CoA. Acetyl-CoA + Butanoyl-CoA <=> CoA + 3-Oxohexanoyl-CoA (R01177, EC 2.3.1.16, 2.3.1.9). Catalysed by acetyl-CoA C-acetyltransferase: AM586_00610, AM586_01540; acetyl-CoA acyltransferase: AM586_03715.
25) Butanoyl-CoA <=> Crotonoyl-CoA. Butanoyl-CoA + FAD <=> FADH2 + Crotonoyl-CoA (R01175, EC 1.3.8.1, 1.3.8.7). Catalysed by butyryl-CoA dehydrogenase: AM586_00620; acyl-CoA dehydrogenase: AM586_12375, AM586_13170, AM586_26000.
26) Crotonoyl-CoA <=> (S)-3-Hydroxybutanoyl-CoA. (S)-3-Hydroxybutanoyl-CoA <=> Crotonoyl-CoA + H2O (R03026, EC 4.2.1.17). Catalysed by enoyl-CoA hydratase: AM586_13350.
27) (S)-3-Hydroxybutanoyl-CoA <=> Acetoacetyl-CoA. (S)-3-Hydroxybutanoyl-CoA + NAD+ <=> Acetoacetyl-CoA + NADH + H+ (R01975, EC 1.1.1.35). Catalysed by 3-hydroxyacyl-CoA dehydrogenase: AM586_03710, AM586_14550.
28) Acetoacetyl-CoA <=> Acetyl-CoA. 2 Acetyl-CoA <=> CoA + Acetoacetyl-CoA (R00238, EC 2.3.1.16, 2.3.1.9). Catalysed by acetyl-CoA C-acetyltransferase: AM586_00610, AM586_01540; acetyl-CoA acyltransferase: AM586_03715.

Reaction sequence 3 (genes listed for only part of it):
1) Acetyl-CoA => Malonyl-CoA. ATP + Acetyl-CoA + HCO3- <=> ADP + Orthophosphate + Malonyl-CoA (R00742, EC 6.4.1.2). Catalysed by acetyl-CoA carboxylase, biotin carboxylase subunit: AM586_24415; acetyl-CoA carboxylase carboxyl transferase subunit alpha: AM586_11130; acetyl-CoA carboxylase carboxyl transferase subunit beta: AM586_21155; acetyl-CoA carboxylase biotin carboxyl carrier protein: AM586_24410.
2) Malonyl-CoA => Malonyl-[acyl-carrier protein]. Malonyl-CoA + Acyl-carrier protein <=> CoA + Malonyl-[acyl-carrier protein] (R01626, EC 2.3.1.39). Catalysed by [acyl-carrier-protein] S-malonyltransferase: AM586_03405, AM586_18950.
3) From the substrate of step 1: Acetyl-CoA => Acetyl-[acyl-carrier protein]. Reaction R01624. No gene is listed for this step.
4) Acetyl-[acyl-carrier protein] + Malonyl-[acyl-carrier protein] => Acetoacetyl-[acp]. Reaction R04355 (AM586_18935), as in step 1 of reaction sequence 1.
* Alternative to steps 3-4: Acetyl-CoA + Malonyl-[acyl-carrier protein] => Acetoacetyl-[acp]. Acetyl-CoA + Malonyl-[acyl-carrier protein] <=> Acetoacetyl-[acp] + CoA + CO2 (R10707, EC 2.3.1.180). Catalysed by 3-oxoacyl-[acyl-carrier-protein] synthase III: AM586_18955.

Further reactions:
* Hexadecanoic acid => Palmitoyl-CoA. ATP + Hexadecanoic acid + CoA <=> AMP + Palmitoyl-CoA + Diphosphate (R01280, EC 6.2.1.3). Catalysed by long-chain-fatty-acid---CoA ligase: AM586_14865, AM586_23670, AM586_26465, AM586_26470.
* Hexadecanoyl-[acp] => 3-Oxostearoyl-[acp]. Hexadecanoyl-[acp] + Malonyl-[acyl-carrier protein] <=> 3-Oxostearoyl-[acp] + Acyl-carrier protein + CO2 (R07762, EC 2.3.1.179). Catalysed by 3-oxoacyl-[acyl-carrier-protein] synthase II: AM586_18935.
* 3-Oxostearoyl-[acp] => (3R)-3-Hydroxyoctadecanoyl-[acyl-carrier protein]. 3-Oxostearoyl-[acp] + NADPH + H+ <=> (3R)-3-Hydroxyoctadecanoyl-[acyl-carrier protein] + NADP+ (R07763, EC 1.1.1.100). Catalysed by 3-oxoacyl-[acyl-carrier protein] reductase: AM586_03655, AM586_18740, AM586_18760, fabG.
* (3R)-3-Hydroxyoctadecanoyl-[acyl-carrier protein] => (2E)-Octadecenoyl-[acp]. (3R)-3-Hydroxyoctadecanoyl-[acyl-carrier protein] <=> (2E)-Octadecenoyl-[acp] + H2O (R07764, EC 2.3.1.-, 4.2.1.-). Catalysed by 3-hydroxyacyl-[acyl-carrier-protein] dehydratase: fabZ.
* (2E)-Octadecenoyl-[acp] => Octadecanoyl-[acyl-carrier protein]. (2E)-Octadecenoyl-[acp] + NADH + H+ <=> Octadecanoyl-[acyl-carrier protein] + NAD+ (R07765, EC 1.3.1.9). Catalysed by enoyl-[acyl-carrier protein] reductase I: AM586_09870.
* Links Stearoyl-CoA and Oleoyl-CoA. Stearoyl-CoA + 2 Ferrocytochrome b5 + Oxygen + 2 H+ <=> Oleoyl-CoA + 2 Ferricytochrome b5 + 2 H2O (R02222, EC 1.14.19.1). Catalysed by stearoyl-CoA desaturase (Delta-9 desaturase): AM586_19480, AM586_22850, AM586_22855.

The pathway described above: Fatty acid metabolism - Massilia sp. WG5
KEGG pathway masw01212
Class: Pathway map

Modules complete in this genome:
* beta-Oxidation, acyl-CoA synthesis (M00086)
* Fatty acid biosynthesis, initiation (M00082)
* Fatty acid biosynthesis, elongation (M00083)
* beta-Oxidation (M00087)

Related pathways:
* Citrate cycle (TCA cycle)
